pentose phosphate pathway (non-oxidative branch) in an organism or community that the file does not name
Subsystem of Generated by homology with MetaCyc database (JunGeng/Microbiota-D3), a genome-scale metabolic model of an organism or community that the file does not name. It holds 4 reactions and 3 genes.

reaction | equation | compartment | EC | gene rule | PMID
transketolase;D-fructose 6-phosphate:D-glyceraldehyde-3-phosphate glycolaldehydetransferase | D-erythrose 4-phosphate + D-xylulose 5-phosphate <=> beta-D-fructofuranose 6-phosphate + D-glyceraldehyde 3-phosphate | system | 2.2.1.1 | WP_004609758.1 | -
transketolase;sedoheptulose-7-phosphate:D-glyceraldehyde-3-phosphate glycoaldehyde transferase | Sedoheptulose7-phosphate + D-glyceraldehyde 3-phosphate <=> ribose-5-phosphate + D-xylulose 5-phosphate | system | 2.2.1.1 | WP_004609758.1 | -
ribose-5-phosphate isomerase;ribose-5-phosphate isomerase A;ribose 5-phosphate isomerase | ribose-5-phosphate <=> D-ribulose 5-phosphate | system | 5.3.1.6 | WP_004610798.1 | -
ribulose-phosphate 3-epimerase;ribulose phosphate 3-epimerase;pentose-5-phosphate 3-epimerase | D-ribulose 5-phosphate <=> D-xylulose 5-phosphate | system | 5.1.3.1 | WP_004609006.1 | -